One subsystem of ModelinRefCondition_ade (SystemsBioinformatics/cbmpy), a genome-scale metabolic model of an organism or community that the file does not name: 17 reactions.
The model file names no subsystems; reactions are grouped by the subsystem or pathway that their identifiers have in BiGG, VMH, KEGG or MetaCyc, so a group may be only a fragment of its pathway.

reaction | equation | compartment | EC | gene rule | PMID
CTP synthase (glutamine) | ATP + H2O + L-Glutamine + UTP → ADP + 2 H+ + Phosphate + L-Glutamate + CTP | cytosol | 6.3.4.2 | - | -
aspartate carbamoyltransferase | L-Aspartate + Carbamoyl phosphate → H+ + Phosphate + N-Carbamoyl-L-aspartate | cytosol | 2.1.3.2 | - | -
dihydroorotase | H2O + (S)-Dihydroorotate ⇌ H+ + N-Carbamoyl-L-aspartate | cytosol | 3.5.2.3 | - | -
adenylosuccinate lyase | (S)-2-[5-Amino-1-(5-phospho-D-ribosyl)imidazole-4-carboxamido]succinate ⇌ 5-Amino-1-(5-Phospho-D-ribosyl)imidazole-4-carboxamide + Fumarate | cytosol | 4.3.2.2 | - | -
phosphoribosylaminoimidazolecarboxamide formyltransferase | 5-Amino-1-(5-Phospho-D-ribosyl)imidazole-4-carboxamide + 10-Formyltetrahydrofolate ⇌ 5-Formamido-1-(5-phospho-D-ribosyl)imidazole-4-carboxamide + 5,6,7,8-Tetrahydrofolate | cytosol | 2.1.2.3 | - | -
IMP cyclohydrolase | H2O + IMP ⇌ 5-Formamido-1-(5-phospho-D-ribosyl)imidazole-4-carboxamide | cytosol | 2.1.2.3, 3.5.4.10 | - | -
phosphoribosylglycinamide formyltransferase | 10-Formyltetrahydrofolate + N1-(5-Phospho-D-ribosyl)glycinamide ⇌ H+ + 5,6,7,8-Tetrahydrofolate + N2-Formyl-N1-(5-phospho-D-ribosyl)glycinamide | cytosol | 2.1.2.2 | - | -
phosphoribosylformylglycinamidine synthase | ATP + H2O + L-Glutamine + N2-Formyl-N1-(5-phospho-D-ribosyl)glycinamide → ADP + H+ + Phosphate + L-Glutamate + 2-(Formamido)-N1-(5-phospho-D-ribosyl)acetamidine | cytosol | 6.3.5.3 | - | -
phosphoribosylaminoimidazole synthase | ATP + 2-(Formamido)-N1-(5-phospho-D-ribosyl)acetamidine → ADP + 2 H+ + Phosphate + 5-amino-1-(5-phospho-D-ribosyl)imidazole | cytosol | 6.3.3.1 | - | -
adenylsuccinate lyase | N6-(1,2-Dicarboxyethyl)-AMP ⇌ AMP + Fumarate | cytosol | 4.3.2.2 | - | -
IMP dehydrogenase | NAD+ + H2O + IMP → H+ + NADH + Xanthosine 5'-phosphate | cytosol | 1.1.1.205 | - | -
GMP synthase | ATP + Ammonium + Xanthosine 5'-phosphate → 2 H+ + Diphosphate + AMP + GMP | cytosol | 6.3.5.2 | - | -
GMP synthase | ATP + H2O + L-Glutamine + Xanthosine 5'-phosphate → 2 H+ + Diphosphate + L-Glutamate + AMP + GMP | cytosol | 6.3.5.2 | - | -
adenylosuccinate synthase | GTP + L-Aspartate + IMP → 2 H+ + Phosphate + N6-(1,2-Dicarboxyethyl)-AMP + GDP | cytosol | 6.3.4.4 | - | -
orotidine-5'-phosphate decarboxylase | H+ + Orotidine 5'-phosphate → CO2 + UMP | cytosol | 4.1.1.23 | - | -
orotate phosphoribosyltransferase | Diphosphate + Orotidine 5'-phosphate ⇌ 5-Phospho-alpha-D-ribose 1-diphosphate + Orotate | cytosol | 2.4.2.10 | - | -
glutamine phosphoribosyldiphosphate amidotransferase | H2O + L-Glutamine + 5-Phospho-alpha-D-ribose 1-diphosphate → Diphosphate + L-Glutamate + 5-Phospho-beta-D-ribosylamine | cytosol | 2.4.2.14 | - | -

Subsystem: Purine and Pyrimidine Biosynthesis